Lactobacillus reuteri strain KLR2001 (Tjmoutinho/Lactobacillus): Reactions with no subsystem (part 2 of 2)
Organism: Limosilactobacillus reuteri
277 reactions and 199 genes.

- UTP + D-fructose-6-phosphate ⇌ UDP + H+ + D-fructose-1,6-bisphosphate in the cytosol. UTP:D-fructose-6-phosphate 1-phosphotransferase (EC 2.7.1.11), encoded by 1598_._293_._peg_._1049 or 1598_._293_._peg_._1605.
- ADP + D-fructose-6-phosphate ⇌ AMP + 2 H+ + D-fructose-1,6-bisphosphate in the cytosol. ADP:D-fructose-6-phosphate 1-phosphotransferase (EC 2.7.1.146), encoded by 1598_._293_._peg_._1046 or 1598_._293_._peg_._2170.
- CTP + D-fructose-6-phosphate ⇌ H+ + CDP + D-fructose-1,6-bisphosphate in the cytosol. CTP:D-fructose-6-phosphate 1-phosphotransferase (EC 2.7.1.11), encoded by 1598_._293_._peg_._1049 or 1598_._293_._peg_._1605.
- D-mannose-6-phosphate ⇌ D-fructose-6-phosphate in the cytosol. D-mannose-6-phosphate aldose-ketose-isomerase (EC 5.3.1.8), encoded by 1598_._293_._peg_._1675 or 1598_._293_._peg_._1676.
- D-glucose-6-phosphate ⇌ D-fructose-6-phosphate in the cytosol. D-glucose-6-phosphate aldose-ketose-isomerase (EC 5.3.1.9), encoded by 1598_._293_._peg_._2037.
- H2O + Maltoheptaose ⇌ D-Glucose + Maltohexaose in the cytosol. Maltodextrin glucosidase (maltoheptaose), encoded by 1598_._293_._peg_._430.
- ATP + Nucleoside phosphate ⇌ ADP + NDP in the cytosol. ATP:nucleoside-phosphate phosphotransferase (EC 2.7.4.4), encoded by 1598_._293_._peg_._1891 or 1598_._293_._peg_._964.
- 24 ATP + 24 D-Alanine + Myristoyllipoteichoic acid (n=24), linked, unsubstituted → 24 PPi + 24 AMP + 50 H+ + Myristoyllipoteichoic acid (n=24), linked, D-alanine substituted in the cytosol. myristoyl-lipoteichoic acid synthesis (n=24), unlinked, D-alanine substituted, encoded by 1598_._293_._peg_._1351.
- ATP + 1,2-Diacyl-sn-glycerol ditetradec-7-enoyl ⇌ ADP + 1,2-ditetradec-7-enoyl-sn-glycerol 3-phosphate in the cytosol. diacylglycerol kinase (n-C14:1) (EC 2.7.1.107), encoded by 1598_._293_._peg_._2093.
- CTP + 1,2-ditetradec-7-enoyl-sn-glycerol 3-phosphate ⇌ PPi + H+ + CDP-1,2-ditetradec-7-enoylglycerol in the cytosol. CDP-diacylglycerol synthetase (n-C14:1) (EC 2.7.7.41), encoded by 1598_._293_._peg_._1796.
- H2S2O3 + O-Acetyl-L-serine + trdrd → Acetate + H+ + Sulfite + L-Cysteine + trdox in the cytosol. O3-acetyl-L-serine:thiosulfate 2-amino-2-carboxyethyltransferase (reducing, L-cysteine-forming) (EC 2.5.1.47, 2.5.1.49), encoded by 1598_._293_._peg_._720.
- UDP-glucose + glucosyl-inner core oligosaccharide lipid A ⇌ UDP + galactosyl-glucosyl-inner core oligosaccharide lipid A in the cytosol. galactosyltransferase I (LPS core synthesis), encoded by 1598_._293_._peg_._86.
- NADH + H+ + 2-Demethylmenaquinone 8 → NAD + 2-Demethylmenaquinol 8 in the cytosol. quinone reductase (EC 1.6.5.2, 1.6.5.3), encoded by 1598_._293_._peg_._32.
- CMP-N-acetylneuraminate + GD1a ⇌ CMP + H+ + GT1b in the cytosol. rxn03185 (EC 2.4.99.8), encoded by 1598_._293_._peg_._1896.
- NAD + (R)-Mandelate ⇌ NADH + H+ + Benzoylformate in the cytosol. rxn02687 (EC 1.1.1.379, 1.2.1.-), encoded by 1598_._293_._peg_._463.
- H+ + 2-Aryl-2-methylmalonate ⇌ CO2 + 2-Arylpropionate in the cytosol. 2-Aryl-2-methylmalonate carboxy-lyase (EC 4.1.1.76), encoded by 1598_._293_._peg_._46 or 1598_._293_._peg_._47.
- ATP + Volemulose ⇌ ADP + Sedoheptulose 1-phosphate in the cytosol. ATP:sedoheptulose 1-phosphotransferase (EC 2.7.1.3), encoded by 1598_._293_._peg_._1537.
- NADH + 2 H+ + Riboflavin ⇌ NAD + Reduced riboflavin in the cytosol. reduced-riboflavin:NAD+ oxidoreductase (EC 1.5.1.30, 1.5.1.41), encoded by 1598_._293_._peg_._1899.
- H+ + ALCTT → CO2 + ACTN in the cytosol. 2-Acetolactate carboxy-lyase (EC 4.1.1.5), encoded by 1598_._293_._peg_._767.
- NAD + TTP ⇌ NADP + H+ + dTDP in the cytosol. NAD kinase (dTTP) (EC 2.7.1.23), encoded by 1598_._293_._peg_._1695.
- H2O + gly-pro-L → Glycine + L-Proline in the cytosol. methionyl aminopeptidase, encoded by 1598_._293_._peg_._99 or 1598_._293_._peg_._1903.
- L-Lactate + Ubiquinone-8 → Pyruvate + Ubiquinol-8 in the cytosol. lactate oxidation (EC 1.1.2.3), encoded by 1598_._293_._peg_._1033 or 1598_._293_._peg_._1205 or 1598_._293_._peg_._1492 or 1598_._293_._peg_._545.
- TPP + ALCTT ⇌ Pyruvate + 2-Hydroxyethyl-ThPP in the cytosol. 2-Acetolactate pyruvate-lyase (carboxylating) (EC 2.2.1.6), encoded by 1598_._293_._peg_._766.
- ATP + 1,2-Diisopentadecanoyl-sn-glycerol ⇌ ADP + 1,2-diisopentadecanoyl-sn-glycerol 3-phosphate in the cytosol. isopentadecanoyl-Diacylglycerol kinase (EC 2.7.1.107), encoded by 1598_._293_._peg_._2093.
- CTP + 1,2-diisopentadecanoyl-sn-glycerol 3-phosphate ⇌ PPi + H+ + CDP-1,2-diisopentadecanoylglycerol in the cytosol. isopentadecanoyl-phosphatidate cytidylyltransferase (EC 2.7.7.41), encoded by 1598_._293_._peg_._1796.
- H2O + H+ + Biuret ⇌ CO2 + NH3 + Urea in the cytosol. Biuret amidohydrolase (EC 3.5.1.84), encoded by 1598_._293_._peg_._452 or 1598_._293_._peg_._982.
- ATP + 1,2-Diacyl-sn-glycerol dioctadec-11-enoyl ⇌ ADP + 1,2-dioctadec-11-enoyl-sn-glycerol 3-phosphate in the cytosol. diacylglycerol kinase (n-C18:1) (EC 2.7.1.107), encoded by 1598_._293_._peg_._2093.
- CTP + 1,2-dioctadec-11-enoyl-sn-glycerol 3-phosphate ⇌ PPi + H+ + CDP-1,2-dioctadec-11-enoylglycerol in the cytosol. CDP-diacylglycerol synthetase (n-C18:1) (EC 2.7.7.41), encoded by 1598_._293_._peg_._1796.
- ATP + 1,2-Diacyl-sn-glycerol dihexadecanoyl ⇌ ADP + 1,2-dihexadecanoyl-sn-glycerol 3-phosphate in the cytosol. diacylglycerol kinase (n-C16:0) (EC 2.7.1.107), encoded by 1598_._293_._peg_._2093.
- CTP + 1,2-dihexadecanoyl-sn-glycerol 3-phosphate ⇌ PPi + H+ + CDP-1,2-dihexadecanoylglycerol in the cytosol. CDP-diacylglycerol synthetase (n-C16:0) (EC 2.7.7.41), encoded by 1598_._293_._peg_._1796.
- 24 ATP + 24 D-Alanine + Isopentadecanoyllipoteichoic acid (n=24), linked, unsubstituted → 24 PPi + 24 AMP + 48 H+ + Isopentadecanoyllipoteichoic acid (n=24), linked, D-alanine substituted in the cytosol. isopentadecanoyl-lipoteichoic acid synthesis (n=24), unlinked, D-alanine substituted, encoded by 1598_._293_._peg_._1351.
- NADH + H+ + 14-methyl-trans-pentadec-2-enoyl-ACP → NAD + 14-methyl-pentadecanoyl-ACP in the cytosol. 14-methyl-trans-pentadec-2-enoyl-ACP:NAD+ oxidoreductase (A-specific) (EC 1.3.1.0), encoded by 1598_._293_._peg_._1266.
- ATP + NH3 + Undecaprenyl-diphospho-N-acetylmuramoyl-(N-acetylglucosamine)-L-alanyl-D-glutamyl-L-lysyl-D-alanyl-D-alanine → ADP + Phosphate + H+ + Undecaprenyl-diphospho-N-acetylmuramoyl-(N-acetylglucosamine)-L-alanyl-D-glutaminyl-L-lysyl-D-alanyl-D-alanine in the cytosol. Undecaprenyl-diphospho-N-acetylmuramoyl-(N-acetylglucosamine)- (EC 6.3.1.2), encoded by 1598_._293_._peg_._1919.
- NADH + H+ + 10-methyl-trans-undec-2-enoyl-ACP → NAD + 10-methyl-undecanoyl-ACP in the cytosol. 10-methyl-trans-undec-2-enoyl-ACP:NAD+ oxidoreductase (A-specific) (EC 1.3.1.0), encoded by 1598_._293_._peg_._1266.
- Malonyl-acyl-carrierprotein- + 10-methyl-undecanoyl-ACP → CO2 + ACP + 12-methyl-3-oxo-tridecanoyl-ACP in the cytosol. 10-methyl-undecanoyl-ACP:malonyl-[acyl-carrier-protein] C-acyltransferase (decarboxylating) (EC 2.3.1.0), encoded by 1598_._293_._peg_._1272 and 1598_._293_._peg_._1276.
- NADH + H+ + 6-methyl-trans-hept-2-enoyl-ACP → NAD + 6-methyl-heptanoyl-ACP in the cytosol. 6-methyl-trans-hept-2-enoyl-ACP:NAD+ oxidoreductase (A-specific) (EC 1.3.1.0), encoded by 1598_._293_._peg_._1266.
- Malonyl-acyl-carrierprotein- + 6-methyl-heptanoyl-ACP → CO2 + ACP + 8-methyl-3-oxo-nonanoyl-ACP in the cytosol. 6-methyl-heptanoyl-ACP:malonyl-[acyl-carrier-protein] C-acyltransferase (decarboxylating) (EC 2.3.1.0), encoded by 1598_._293_._peg_._1272 and 1598_._293_._peg_._1276.
- H+ + dATP + GMP ⇌ GDP + dADP in the cytosol. guanylate kinase (GMP:dATP), encoded by 1598_._293_._peg_._1891 or 1598_._293_._peg_._964.
- NAD + 5beta-Cholestane-3alpha,7alpha,26-triol ⇌ NADH + H+ + 3alpha,7alpha-Dihydroxy-5beta-cholestan-26-al in the cytosol. rxn03282 (EC 1.1.1.1), encoded by 1598_._293_._peg_._1569 or 1598_._293_._peg_._1608 or 1598_._293_._peg_._82 or 1598_._293_._peg_._858.
- H2O + Brachiose → 2 D-Glucose in the cytosol. Isomaltose 6-alpha-D-glucanohydrolase (EC 3.2.1.10), encoded by 1598_._293_._peg_._430.
- → RNA transcription in the cytosol. RNA transcription, encoded by 1598_._293_._peg_._1430 and 1598_._293_._peg_._1612 and 1598_._293_._peg_._1613 and 1598_._293_._peg_._1791 and 1598_._293_._peg_._1874 and 1598_._293_._peg_._2099 and 1598_._293_._peg_._742 and 1598_._293_._peg_._743 and 1598_._293_._peg_._890.
- H2O + N-Methylhexanamide ⇌ Methanamine + Hexanoate in the cytosol. N-Methylhexanamide amidohydrolase (EC 3.5.1.39), encoded by 1598_._293_._peg_._19.
- alpha-D-Hexose 1-phosphate ⇌ alpha-D-Hexose 6-phosphate in the cytosol. alpha-D-Hexose 1-phosphate 1,6-phosphomutase (EC 5.4.2.2), encoded by 1598_._293_._peg_._405.
- Acetyl-CoA + Maltose → CoA + Acetyl-maltose in the cytosol. Acetyl-CoA:maltose O-acetyltransferase (EC 2.3.1.79), encoded by 1598_._293_._peg_._58.
- 24 ATP + 24 D-Alanine + Isotetradecanoyllipoteichoic acid (n=24), linked, unsubstituted → 24 PPi + 24 AMP + 48 H+ + Isotetradecanoyllipoteichoic acid (n=24), linked, D-alanine substituted in the cytosol. isotetradecanoyl-lipoteichoic acid synthesis (n=24), unlinked, D-alanine substituted, encoded by 1598_._293_._peg_._1351.
- H2O + Ala-Leu → L-Alanine + L-Leucine in the cytosol. aminopeptidase (EC 3.4.13.18), encoded by 1598_._293_._peg_._99 or 1598_._293_._peg_._1903.
- NAD + Secondary alcohol ⇌ NADH + H+ + Ketone in the cytosol. Secondary_alcohol:NAD+ oxidoreductase (EC 1.1.1.1), encoded by 1598_._293_._peg_._1569 or 1598_._293_._peg_._1608 or 1598_._293_._peg_._82 or 1598_._293_._peg_._858.
- 24 UDP-glucose + Myristoyllipoteichoic acid (n=24), linked, unsubstituted ⇌ 24 UDP + Myristoyllipoteichoic acid (n=24), linked, glucose substituted in the cytosol. myristoyl-lipoteichoic acid synthesis (n=24), linked, glucose substituted (EC 2.4.1.52), encoded by 1598_._293_._peg_._427.
- → Protein biosynthesis in the cytosol. Protein biosynthesis, encoded by (1598_._293_._peg_._1417 or 1598_._293_._peg_._1448) and (1598_._293_._peg_._1928 or 1598_._293_._peg_._303) and 1598_._293_._peg_._1031 and 1598_._293_._peg_._1056 and 1598_._293_._peg_._1108 and 1598_._293_._peg_._1109 and 1598_._293_._peg_._1179 and 1598_._293_._peg_._1214 and 1598_._293_._peg_._1217 and 1598_._293_._peg_._1308 and 1598_._293_._peg_._1315 and 1598_._293_._peg_._1335 and 1598_._293_._peg_._1368 and 1598_._293_._peg_._1373 and 1598_._293_._peg_._1403 and 1598_._293_._peg_._1404 and 1598_._293_._peg_._1405 and 1598_._293_._peg_._1406 and 1598_._293_._peg_._1407 and 1598_._293_._peg_._1408 and 1598_._293_._peg_._1409 and 1598_._293_._peg_._1410 and 1598_._293_._peg_._1411 and 1598_._293_._peg_._1412 and 1598_._293_._peg_._1413 and 1598_._293_._peg_._1414 and 1598_._293_._peg_._1415 and 1598_._293_._peg_._1416 and 1598_._293_._peg_._1418 and 1598_._293_._peg_._1419 and 1598_._293_._peg_._1420 and 1598_._293_._peg_._1421 and 1598_._293_._peg_._1422 and 1598_._293_._peg_._1423 and 1598_._293_._peg_._1427 and 1598_._293_._peg_._1428 and 1598_._293_._peg_._1429 and 1598_._293_._peg_._1431 and 1598_._293_._peg_._1436 and 1598_._293_._peg_._1437 and 1598_._293_._peg_._157 and 1598_._293_._peg_._1616 and 1598_._293_._peg_._1617 and 1598_._293_._peg_._174 and 1598_._293_._peg_._1801 and 1598_._293_._peg_._1864 and 1598_._293_._peg_._1869 and 1598_._293_._peg_._1880 and 1598_._293_._peg_._1887 and 1598_._293_._peg_._1905 and 1598_._293_._peg_._1907 and 1598_._293_._peg_._1918 and 1598_._293_._peg_._198 and 1598_._293_._peg_._2096 and 1598_._293_._peg_._2097 and 1598_._293_._peg_._223 and 1598_._293_._peg_._300 and 1598_._293_._peg_._307 and 1598_._293_._peg_._37 and 1598_._293_._peg_._41 and 1598_._293_._peg_._484 and 1598_._293_._peg_._753 and 1598_._293_._peg_._782 and 1598_._293_._peg_._850 and 1598_._293_._peg_._878 and 1598_._293_._peg_._880 and 1598_._293_._peg_._889 and 1598_._293_._peg_._917 and 1598_._293_._peg_._918 and 1598_._293_._peg_._919 and 1598_._293_._peg_._975 and 1598_._293_._peg_._976 and 1598_._293_._peg_._987 and 1598_._293_._peg_._997 and 1598_._293_._peg_._998.
- ATP + 1,2-Diisohexadecanoyl-sn-glycerol ⇌ ADP + 1,2-diisohexadecanoyl-sn-glycerol 3-phosphate in the cytosol. isohexadecanoyl-Diacylglycerol kinase (EC 2.7.1.107), encoded by 1598_._293_._peg_._2093.
- CTP + 1,2-diisohexadecanoyl-sn-glycerol 3-phosphate ⇌ PPi + H+ + CDP-1,2-diisohexadecanoylglycerol in the cytosol. isohexadecanoyl-phosphatidate cytidylyltransferase (EC 2.7.7.41), encoded by 1598_._293_._peg_._1796.
- 24 ATP + 24 D-Alanine + Palmitoyllipoteichoic acid (n=24), linked, unsubstituted → 24 PPi + 24 AMP + 48 H+ + Palmitoyllipoteichoic acid (n=24), linked, D-alanine substituted in the cytosol. palmitoyl-lipoteichoic acid synthesis (n=24), unlinked, D-alanine substituted, encoded by 1598_._293_._peg_._1351.
- 24 ATP + 24 D-Alanine + Isohexadecanoyllipoteichoic acid (n=24), linked, unsubstituted → 24 PPi + 24 AMP + 48 H+ + Isohexadecanoyllipoteichoic acid (n=24), linked, D-alanine substituted in the cytosol. isohexadecanoyl-lipoteichoic acid synthesis (n=24), unlinked, D-alanine substituted, encoded by 1598_._293_._peg_._1351.
- 5 H2O + Dextrin → 6 D-Glucose in the cytosol. Maltodextrin glucosidase (dextrin), encoded by 1598_._293_._peg_._430.
- 24 UDP-glucose + Anteisopentadecanoyllipoteichoic acid (n=24), linked, unsubstituted ⇌ 24 UDP + Anteisopentadecanoyllipoteichoic acid (n=24), linked, glucose substituted in the cytosol. anteisopentadecanoyl-lipoteichoic acid synthesis (n=24), linked, glucose substituted (EC 2.4.1.52), encoded by 1598_._293_._peg_._427.
- UDP-glucosamine ⇌ UDP-galactosamine in the cytosol. UDPglucosamine 4-epimerase (EC 5.1.3.16), encoded by 1598_._293_._peg_._876.
- ATP + Phycite ⇌ ADP + D-Erythritol 4-phosphate in the cytosol. ATP:erythritol 4-phosphotransferase (EC 2.7.1.27), encoded by 1598_._293_._peg_._1716.
- hexadecanoyl-acp + Malonyl-acyl-carrierprotein- → CO2 + ACP + 3-Oxooctodecanoyl-ACP in the cytosol. 3-Oxooctodecanoyl-ACP:malonyl-[acyl-carrier-protein] C-acyltransferase (decarboxylating) (EC 2.3.1.0), encoded by 1598_._293_._peg_._1272 and 1598_._293_._peg_._1276.
- H2O + 5-Hydroxyisourate → CO2 + H+ + (R)-Allantoin in the cytosol. rxn04132, no gene assigned.
- ATP + Viomycin ⇌ ADP + H+ + O-Phosphoviomycin in the cytosol. ATP:viomycin O-phosphotransferase (EC 2.7.1.103), encoded by 1598_._293_._peg_._2093.
- ATP + 1,2-Dianteisopentadecanoyl-sn-glycerol ⇌ ADP + 1,2-dianteisopentadecanoyl-sn-glycerol 3-phosphate in the cytosol. anteisopentadecanoyl-Diacylglycerol kinase (EC 2.7.1.107), encoded by 1598_._293_._peg_._2093.
- CTP + 1,2-dianteisopentadecanoyl-sn-glycerol 3-phosphate ⇌ PPi + H+ + CDP-1,2-dianteisopentadecanoylglycerol in the cytosol. anteisopentadecanoyl-phosphatidate cytidylyltransferase (EC 2.7.7.41), encoded by 1598_._293_._peg_._1796.
- 24 ATP + 24 D-Alanine + Anteisopentadecanoyllipoteichoic acid (n=24), linked, unsubstituted → 24 PPi + 24 AMP + 47 H+ + Anteisopentadecanoyllipoteichoic acid (n=24), linked, D-alanine substituted in the cytosol. anteisopentadecanoyl-lipoteichoic acid synthesis (n=24), unlinked, D-alanine substituted, encoded by 1598_._293_._peg_._1351.
- ATP + Protein histidine ⇌ ADP + H+ + Protein N-pros-phosphohistidine in the cytosol. ATP:protein-L-histidine N(pi)-phosphotransferase (EC 2.7.13.1), encoded by 1598_._293_._peg_._150 or 1598_._293_._peg_._250.
- 24 UDP-glucose + Isotetradecanoyllipoteichoic acid (n=24), linked, unsubstituted ⇌ 24 UDP + Isotetradecanoyllipoteichoic acid (n=24), linked, glucose substituted in the cytosol. isotetradecanoyl-lipoteichoic acid synthesis (n=24), linked, glucose substituted (EC 2.4.1.52), encoded by 1598_._293_._peg_._427.
- CMP-N-acetylneuraminate + GM2 ⇌ CMP + H+ + GD2 in the cytosol. rxn06750 (EC 2.4.99.8), encoded by 1598_._293_._peg_._1896.
- NADH + H+ + 4-methyl-trans-pent-2-enoyl-ACP → NAD + 4-methyl-pentanoyl-ACP in the cytosol. 4-methyl-trans-pent-2-enoyl-ACP:NAD+ oxidoreductase (A-specific) (EC 1.3.1.0), encoded by 1598_._293_._peg_._1266.
- Malonyl-acyl-carrierprotein- + 4-methyl-pentanoyl-ACP → CO2 + ACP + 6-methyl-3-oxo-heptanoyl-ACP in the cytosol. 4-methyl-pentanoyl-ACP:malonyl-[acyl-carrier-protein] C-acyltransferase (decarboxylating) (EC 2.3.1.0), encoded by 1598_._293_._peg_._1272 and 1598_._293_._peg_._1276.
- NADH + H+ + 12-methyl-trans-tridec-2-enoyl-ACP → NAD + 12-methyl-tridecanoyl-ACP in the cytosol. 12-methyl-trans-tridec-2-enoyl-ACP:NAD+ oxidoreductase (A-specific) (EC 1.3.1.0), encoded by 1598_._293_._peg_._1266.
- Malonyl-acyl-carrierprotein- + 12-methyl-tridecanoyl-ACP → CO2 + ACP + 14-methyl-3-oxo-pentadecanoyl-ACP in the cytosol. 12-methyl-tridecanoyl-ACP:malonyl-[acyl-carrier-protein] C-acyltransferase (decarboxylating) (EC 2.3.1.0), encoded by 1598_._293_._peg_._1272 and 1598_._293_._peg_._1276.
- Protein serine ⇌ [Protein]-D-serine in the cytosol. [Protein]-L-serine epimerase (EC 5.1.1.16), encoded by 1598_._293_._peg_._231.
- CMP-N-acetylneuraminate + alpha-N-Acetylneuraminyl-2,3-beta-D-galactosyl-R ⇌ CMP + H+ + alpha-N-Acetylneuraminyl-2,8-alpha-N-acetylneuraminyl-2,3-beta-D- galactosyl-R in the cytosol. CMP-N-acetylneuraminate:alpha-N-acetylneuraminyl-2,3-beta-D-galactoside alpha-2,8-N-acetylneuraminyltransferase (EC 2.4.99.8), encoded by 1598_._293_._peg_._1896.
- 24 UDP-glucose + Isohexadecanoyllipoteichoic acid (n=24), linked, unsubstituted ⇌ 24 UDP + Isohexadecanoyllipoteichoic acid (n=24), linked, glucose substituted in the cytosol. isohexadecanoyl-lipoteichoic acid synthesis (n=24), linked, glucose substituted (EC 2.4.1.52), encoded by 1598_._293_._peg_._427.
- 3-Lysolecithin ⇌ 2-Lysolecithin in the cytosol. Lysolecithin 2,3-acylmutase (EC 5.4.1.1), encoded by 1598_._293_._peg_._2165 or 1598_._293_._peg_._2200.
- NAD + 3-Hydroxyisobutyrate ⇌ NADH + H+ + 3-Oxo-2-methylpropanoate in the cytosol. 3-Hydroxy-2-methylpropanoate:NAD+ oxidoreductase (EC 1.1.1.31), encoded by 1598_._293_._peg_._1173.
- NAD + Dihydrolipoamide ⇌ NADH + H+ + Lipoamide in the cytosol. Dihydrolipoamide:NAD+ oxidoreductase (EC 1.8.1.4), encoded by 1598_._293_._peg_._448 or 1598_._293_._peg_._843.
- ATP + 1,2-Diacyl-sn-glycerol didodecanoyl ⇌ ADP + 1,2-didodecanoyl-sn-glycerol 3-phosphate in the cytosol. diacylglycerol kinase (n-C12:0) (EC 2.7.1.107), encoded by 1598_._293_._peg_._2093.
- CTP + 1,2-didodecanoyl-sn-glycerol 3-phosphate ⇌ PPi + H+ + CDP-1,2-didodecanoylglycerol in the cytosol. CDP-diacylglycerol synthetase (n-C12:0) (EC 2.7.7.41), encoded by 1598_._293_._peg_._1796.
- UDP-glucose + glucosyl-galactosyl-glucosyl-inner core oligosaccharide lipid A ⇌ UDP + glucosyl-glucosyl-galactosyl-glucosyl-inner core oligosaccharide lipid A in the cytosol. glucosyltransferase III (LPS core synthesis), encoded by 1598_._293_._peg_._645.
- NADH + H+ + 8-methyl-trans-non-2-enoyl-ACP → NAD + 8-methyl-nonanoyl-ACP in the cytosol. 8-methyl-trans-non-2-enoyl-ACP:NAD+ oxidoreductase (A-specific) (EC 1.3.1.0), encoded by 1598_._293_._peg_._1266.
- Malonyl-acyl-carrierprotein- + 8-methyl-nonanoyl-ACP → CO2 + ACP + 10-methyl-3-oxo-undecanoyl-ACP in the cytosol. 8-methyl-nonanoyl-ACP:malonyl-[acyl-carrier-protein] C-acyltransferase (decarboxylating) (EC 2.3.1.0), encoded by 1598_._293_._peg_._1272 and 1598_._293_._peg_._1276.
- ATP + NH3 + Undecaprenyl-diphospho-N-acetylmuramoyl--N-acetylglucosamine-L-ala-D-glu-meso-2-6-diaminopimeloyl-D-ala-D-ala → ADP + Phosphate + H+ + Undecaprenyl-diphospho-N-acetylmuramoyl-(N-acetylglucosamine)-L-alanyl-D-glutaminyl-meso-2,6-diaminopimeloyl-D-alanyl-D-alanine in the cytosol. Undecaprenyl-diphospho-N-acetylmuramoyl-(N-acetylglucosamine)- (EC 6.3.1.2), encoded by 1598_._293_._peg_._1919.
- AMP + Triphosphate ⇌ ADP + PPi in the cytosol. adenylate kinase (Inorganic triphosphate), encoded by 1598_._293_._peg_._1425.
- H2O + 5-Hydroxyisourate → CO2 + H+ + Allantoin in the cytosol. rxn04133, no gene assigned.
- H2O + Acetamide → NH3 + Acetate in the cytosol. Acetamide amidohydrolase (EC 3.5.1.4), encoded by 1598_._293_._peg_._1127.
- H2O2 + trdrd → 2 H2O + trdox in the cytosol. hydrogen peroxide reductase (thioredoxin) (EC 1.11.1.-), encoded by Thioredoxin or Thioredoxin.
- NADH + H+ + trans-Octodec-2-enoyl-ACP → NAD + Octodecanoyl-ACP in the cytosol. trans-Octodec-2-enoyl-ACP:NAD+ oxidoreductase (A-specific) (EC 1.3.1.0), encoded by 1598_._293_._peg_._1266.
- ATP + 1,2-Diisotetradecanoyl-sn-glycerol ⇌ ADP + 1,2-diisotetradecanoyl-sn-glycerol 3-phosphate in the cytosol. isotetradecanoyl-Diacylglycerol kinase (EC 2.7.1.107), encoded by 1598_._293_._peg_._2093.
- CTP + 1,2-diisotetradecanoyl-sn-glycerol 3-phosphate ⇌ PPi + H+ + CDP-1,2-diisotetradecanoylglycerol in the cytosol. isotetradecanoyl-phosphatidate cytidylyltransferase (EC 2.7.7.41), encoded by 1598_._293_._peg_._1796.
- CMP-N-acetylneuraminate + GM1 ⇌ CMP + H+ + GD1b in the cytosol. rxn06759 (EC 2.4.99.8), encoded by 1598_._293_._peg_._1896.
- ATP + 1,2-Diacyl-sn-glycerol ditetradecanoyl ⇌ ADP + 1,2-ditetradecanoyl-sn-glycerol 3-phosphate in the cytosol. diacylglycerol kinase (n-C14:0) (EC 2.7.1.107), encoded by 1598_._293_._peg_._2093.
- CTP + 1,2-ditetradecanoyl-sn-glycerol 3-phosphate ⇌ PPi + H+ + CDP-1,2-ditetradecanoylglycerol in the cytosol. CDP-diacylglycerol synthetase (n-C14:0) (EC 2.7.7.41), encoded by 1598_._293_._peg_._1796.
- 2-Dehydropantoate ⇌ Formaldehyde + 3-Methyl-2-oxobutanoate in the cytosol. 2-dehydropantoate formaldehyde-lyase (3-methyl-2-oxobutanoate-forming) (EC 2.1.2.11, 4.1.2.12), encoded by 1598_._293_._peg_._778.
- NAD + Formaldehyde + Mycothiol ⇌ NADH + H+ + S-Formylmycothiol in the cytosol. formaldehyde:NAD+ oxidoreductase (mycothiol-formylating) (EC 1.2.1.-, 1.2.1.66), encoded by 1598_._293_._peg_._463.
- ATP + 1,2-Diacyl-sn-glycerol dihexadec-9-enoyl ⇌ ADP + 1,2-dihexadec-9-enoyl-sn-glycerol 3-phosphate in the cytosol. diacylglycerol kinase (n-C16:1) (EC 2.7.1.107), encoded by 1598_._293_._peg_._2093.
- CTP + 1,2-dihexadec-9-enoyl-sn-glycerol 3-phosphate ⇌ PPi + H+ + CDP-1,2-dihexadec-9-enoylglycerol in the cytosol. CDP-diacylglycerol synthetase (n-C16:1) (EC 2.7.7.41), encoded by 1598_._293_._peg_._1796.
- UDP-glucose + 1,2-Dianteisoheptadecanoyl-sn-glycerol → UDP + Monoglucosyl-1,2 dianteisoheptadecanoylglycerol in the cytosol. anteisoheptadecanoyl-UDP-glucosyltransferase (monoglucosyl), no gene assigned.
- UDP-glucose + Monoglucosyl-1,2 dianteisoheptadecanoylglycerol → UDP + Diglucosyl-1,2 dianteisoheptadecanoylglycerol in the cytosol. anteisoheptadecanoyl-UDP-glucosyltransferase (diglucosyl), no gene assigned.
- 24 CDPglycerol + Diglucosyl-1,2 dianteisoheptadecanoylglycerol → 24 CMP + 24 H+ + Anteisoheptadecanoyllipoteichoic acid (n=24), linked, unsubstituted in the cytosol. anteisoheptadecanoyl-lipoteichoic acid synthesis (n=24), linked, unsubstituted (EC 2.7.8.12), no gene assigned.
- 24 UDP-glucose + Anteisoheptadecanoyllipoteichoic acid (n=24), linked, unsubstituted ⇌ 24 UDP + Anteisoheptadecanoyllipoteichoic acid (n=24), linked, glucose substituted in the cytosol. anteisoheptadecanoyl-lipoteichoic acid synthesis (n=24), linked, glucose substituted (EC 2.4.1.52), encoded by 1598_._293_._peg_._427.
- 24 ATP + 24 D-Alanine + Anteisoheptadecanoyllipoteichoic acid (n=24), linked, unsubstituted → 24 PPi + 24 AMP + 48 H+ + Anteisoheptadecanoyllipoteichoic acid (n=24), linked, D-alanine substituted in the cytosol. anteisoheptadecanoyl-lipoteichoic acid synthesis (n=24), unlinked, D-alanine substituted, encoded by 1598_._293_._peg_._1351.
- 24 UDP-N-acetylglucosamine + Anteisoheptadecanoyllipoteichoic acid (n=24), linked, unsubstituted → 24 UDP + Anteisoheptadecanoyllipoteichoic acid (n=24), linked, N-acetyl-D-glucosamine in the cytosol. anteisoheptadecanoyl-lipoteichoic acid synthesis (n=24), linked, N-acetylglucosamine substituted (EC 2.7.8.-), no gene assigned.
- 2 H2O + 2 Tiglyl-CoA → O2 + 2 2-Methylbutyryl-CoA in the cytosol. (S)-2-methylbutanoyl-CoA:oxygen 2,3-oxidoreductase (EC 1.3.99.2), no gene assigned.
- UDP-glucose + 1,2-Diacyl-sn-glycerol dioctadecanoyl → UDP + Monoglucosyl-1,2 distearoylglycerol in the cytosol. stearoyl-UDP-glucosyltransferase (monoglucosyl), no gene assigned.
- UDP-glucose + Monoglucosyl-1,2 distearoylglycerol → UDP + Diglucosyl-1,2 distearoylglycerol in the cytosol. stearoyl-UDP-glucosyltransferase (diglucosyl), no gene assigned.
- 24 CDPglycerol + Diglucosyl-1,2 distearoylglycerol → 24 CMP + 24 H+ + Stearoyllipoteichoic acid (n=24), linked, unsubstituted in the cytosol. stearoyl-lipoteichoic acid synthesis (n=24), linked, unsubstituted (EC 2.7.8.12), no gene assigned.
- 24 UDP-glucose + Stearoyllipoteichoic acid (n=24), linked, unsubstituted ⇌ 24 UDP + Stearoyllipoteichoic acid (n=24), linked, glucose substituted in the cytosol. stearoyl-lipoteichoic acid synthesis (n=24), linked, glucose substituted (EC 2.4.1.52), encoded by 1598_._293_._peg_._427.
- 24 ATP + 24 D-Alanine + Stearoyllipoteichoic acid (n=24), linked, unsubstituted → 24 PPi + 24 AMP + 48 H+ + Stearoyllipoteichoic acid (n=24), linked, D-alanine substituted in the cytosol. stearoyl-lipoteichoic acid synthesis (n=24), unlinked, D-alanine substituted, encoded by 1598_._293_._peg_._1351.
- 24 UDP-N-acetylglucosamine + Stearoyllipoteichoic acid (n=24), linked, unsubstituted → 24 UDP + Stearoyllipoteichoic acid (n=24), linked, N-acetyl-D-glucosamine in the cytosol. stearoyl-lipoteichoic acid synthesis (n=24), linked, N-acetylglucosamine substituted (EC 2.7.8.-), no gene assigned.
- NADH + H+ + Dimethylacryloyl-CoA → NAD + Isovaleryl-CoA in the cytosol. acyl-CoA dehydrogenase (isovaleryl-CoA) (EC 1.3.99.10), no gene assigned.
- UDP-glucose + 1,2-Diisoheptadecanoyl-sn-glycerol → UDP + Monoglucosyl-1,2 diisoheptadecanoylglycerol in the cytosol. isoheptadecanoyl-UDP-glucosyltransferase (monoglucosyl), no gene assigned.
- UDP-glucose + Monoglucosyl-1,2 diisoheptadecanoylglycerol → UDP + Diglucosyl-1,2 diisoheptadecanoylglycerol in the cytosol. isoheptadecanoyl-UDP-glucosyltransferase (diglucosyl), no gene assigned.
- 24 CDPglycerol + Diglucosyl-1,2 diisoheptadecanoylglycerol → 24 CMP + 24 H+ + Isoheptadecanoyllipoteichoic acid (n=24), linked, unsubstituted in the cytosol. isoheptadecanoyl-lipoteichoic acid synthesis (n=24), linked, unsubstituted (EC 2.7.8.12), no gene assigned.
- 24 UDP-glucose + Isoheptadecanoyllipoteichoic acid (n=24), linked, unsubstituted ⇌ 24 UDP + Isoheptadecanoyllipoteichoic acid (n=24), linked, glucose substituted in the cytosol. isoheptadecanoyl-lipoteichoic acid synthesis (n=24), linked, glucose substituted (EC 2.4.1.52), encoded by 1598_._293_._peg_._427.
- 24 ATP + 24 D-Alanine + Isoheptadecanoyllipoteichoic acid (n=24), linked, unsubstituted → 24 PPi + 24 AMP + 48 H+ + Isoheptadecanoyllipoteichoic acid (n=24), linked, D-alanine substituted in the cytosol. isoheptadecanoyl-lipoteichoic acid synthesis (n=24), unlinked, D-alanine substituted, encoded by 1598_._293_._peg_._1351.
- 24 UDP-N-acetylglucosamine + Isoheptadecanoyllipoteichoic acid (n=24), linked, unsubstituted → 24 UDP + Isoheptadecanoyllipoteichoic acid (n=24), linked, N-acetyl-D-glucosamine in the cytosol. isoheptadecanoyl-lipoteichoic acid synthesis (n=24), linked, N-acetylglucosamine substituted (EC 2.7.8.-), no gene assigned.
- H2O + 30 UDP-glucose + 30 UDP-N-acetyl-D-galactosamine → 30 UDP + 30 H+ + 30 UMP + tcam in the cytosol. TECA4S, no gene assigned.
- H+ + ocdca + Glycerophosphoglycerol → H2O + 1-Acyl-sn-glycero-3-phosphoglycerol octadecanoyl in the cytosol. Lysophospholipase L1 (2-acylglycerophosphoglycerol, n-C18:0) (periplasm) (EC 3.1.1.5), no gene assigned.
- H+ + ocdca + 1-Acyl-sn-glycero-3-phosphoglycerol octadecanoyl → H2O + Phosphatidylglycerol dioctadecanoyl in the cytosol. Phospholipase A2 (phosphatidylglycerol, n-C18:0) (periplasm) (EC 3.1.1.4), no gene assigned.
- 2 Phosphatidylglycerol dioctadecanoyl → Glycerol + Stearoylcardiolipin (B. subtilis) in the cytosol. stearoyl-cardiolipin synthase, no gene assigned.
- Isopentenyldiphosphate + all-trans-Hexaprenyl diphosphate → PPi + H+ + all-trans-Heptaprenyl diphosphate in the cytosol. trans-hexaprenyltranstransferase (EC 2.5.1.-, 2.5.1.30), no gene assigned.
- Isopentenyldiphosphate + all-trans-Heptaprenyl diphosphate → PPi + H+ + Farnesylfarnesylgeraniol in the cytosol. rxn12008 (EC 2.5.1.-), no gene assigned.
- L-Serine + Homocysteine → H2O + Cystathionine in the cytosol. L-Serine hydro-lyase (adding homocysteine) (EC 4.2.1.22), no gene assigned.
- 45 CDPglycerol + N-Acetyl-beta-D-mannosaminyl-1,4-N-acetyl-D- glucosaminyldiphosphoundecaprenol → 45 CMP + 45 H+ + Prenol-45n teichoic acid in the cytosol. CDP-glycerol:poly(glycerophosphate) glycerophosphotransferase (EC 2.7.8.12), no gene assigned.
- 45 UDP-glucose + Prenol-45n teichoic acid ⇌ 45 UDP + Prenol-45n teichoic acid-glucose substituted in the cytosol. Poly(glycerol-phosphate) alpha-glucosyltransferase (EC 2.4.1.52), encoded by 1598_._293_._peg_._427.
- 45 ATP + 45 D-Alanine + Prenol-45n teichoic acid → 45 PPi + 45 AMP + 90 H+ + Prenol-45n teichoic acid-alanine substituted in the cytosol. D-alanine-poly(phosphoribitol) ligase (EC 6.1.1.13), encoded by 1598_._293_._peg_._1351 and 1598_._293_._peg_._1353 and 1598_._293_._peg_._1354.
- H+ + Glycerophosphoethanolamine + ocdca → H2O + 2-Acyl-sn-glycero-3-phosphoethanolamine (n-C18:0) in the cytosol. Lysophospholipase L2 (2-acylglycerophosphoethanolamine, n-C18:0) (EC 3.1.1.5), no gene assigned.
- H+ + ocdca + 2-Acyl-sn-glycero-3-phosphoethanolamine (n-C18:0) → H2O + phosphatidylethanolamine dioctadecanoyl in the cytosol. Phospholipase A1 (phosphatidylethanolamine, n-C18:0) (periplasm) (EC 3.1.1.32), no gene assigned.
- O2 + 2-Octaprenyl-6-methoxyphenol → H2O + 2-Octaprenyl-6-methoxy-1,4-benzoquinone in the cytosol. 2-octaprenyl-6-methoxyphenol hydroxylase, no gene assigned.
- O2 + 2 2-Octaprenylphenol → 2 2-Octaprenyl-6-hydroxyphenol in the cytosol. 2-octaprenylphenol hydroxylase, no gene assigned.
- ATP + H2CO3 + Holo-[carboxylase] ⇌ ADP + Phosphate + H+ + Carboxybiotin-carboxyl-carrier protein in the cytosol. biotin-carboxyl-carrier-protein:carbon-dioxide ligase (ADP-forming) (EC 6.3.4.14), encoded by 1598_._293_._peg_._1269 and 1598_._293_._peg_._1271.
- Acetyl-CoA + Carboxybiotin-carboxyl-carrier protein → Malonyl-CoA + Holo-[carboxylase] in the cytosol. Acetyl-CoA:carbon-dioxide ligase (ADP-forming) (EC 6.4.1.2), encoded by 1598_._293_._peg_._1267 and 1598_._293_._peg_._1268.
- NADH + H+ + Menaquinone 8 → NAD + Menaquinol 8 in the cytosol. NADH dehydrogenase (menaquinone-8 & 0 protons) (EC 1.6.5.3), encoded by 1598_._293_._peg_._32.
- L-Lactate + Menaquinone 8 → Pyruvate + Menaquinol 8 in the cytosol. L-Lactate dehydrogenase (menaquinone) (EC 1.1.2.3), encoded by 1598_._293_._peg_._1033 or 1598_._293_._peg_._1205 or 1598_._293_._peg_._1492 or 1598_._293_._peg_._545.
- S-Adenosyl-L-methionine + Phospholipid olefinic fatty acid ⇌ S-Adenosyl-homocysteine + H+ + Phospholipid methylene fatty acid in the cytosol. S-Adenosyl-L-methionine:unsaturated-phospholipid methyltransferase (methenylating) (EC 2.1.1.16), encoded by 1598_._293_._peg_._1451.
- S-Adenosyl-homocysteine + H+ + Menaquinone 7 → S-Adenosyl-L-methionine + 2dmmq7 in the cytosol. S-adenosylmethione:2-demthylmenaquinone methyltransferase (menaquinone 7), no gene assigned.
- S-Adenosyl-L-methionine + 2-Demethylmenaquinone 8 → S-Adenosyl-homocysteine + H+ + Menaquinone 8 in the cytosol. S-adenosylmethione:2-demethylmenaquinone methyltransferase, no gene assigned.
- NADH + CO2 + PPi + H+ + 2dmmq7 → NAD + 1-4-Dihydroxy-2-naphthoate + all-trans-Heptaprenyl diphosphate in the cytosol. 1,4-dihydroxy-2-naphthoate octaprenyltransferase, no gene assigned.